Cardiolipin Biosynthesis CL(18:0/20:5(5Z,8Z,11Z,14Z,17Z)/16:0/16:0) (PW253171)

Organism: Homo sapiens
Category: Metabolic

Description
Cardiolipin (CL) is an important component of the inner mitochondrial membrane where it constitutes about 20% of the total lipid composition. It is essential for the optimal function of numerous enzymes that are involved in mitochondrial energy metabolism (Wikipedia). Cardiolipin biosynthesis occurs mainly in the mitochondria, but there also exists an alternative synthesis route for CDP-diacylglycerol that takes place in the endoplasmic reticulum. This second route may supplement this pathway. All membrane-localized enzymes are coloured dark green in the image. First, dihydroxyacetone phosphate (or glycerone phosphate) from glycolysis is used by the cytosolic enzyme glycerol-3-phosphate dehydrogenase [NAD(+)] to synthesize sn-glycerol 3-phosphate. Second, the mitochondrial outer membrane enzyme glycerol-3-phosphate acyltransferase esterifies an acyl-group to the sn-1 position of sn-glycerol 3-phosphate to form 1-acyl-sn-glycerol 3-phosphate (lysophosphatidic acid or LPA). Third, the enzyme 1-acyl-sn-glycerol-3-phosphate acyltransferase converts LPA into phosphatidic acid (PA or 1,2-diacyl-sn-glycerol 3-phosphate) by esterifying an acyl-group to the sn-2 position of the glycerol backbone. PA is then transferred to the inner mitochondrial membrane to continue cardiolipin synthesis. Fourth, magnesium-dependent phosphatidate cytidylyltransferase catalyzes the conversion of PA into CDP-diacylglycerol. Fifth, CDP-diacylglycerol--glycerol-3-phosphate 3-phosphatidyltransferase synthesizes phosphatidylglycerophosphate (PGP). Sixth, phosphatidylglycerophosphatase and protein-tyrosine phosphatase dephosphorylates PGP to form phosphatidylglycerol (PG). Last, cardiolipin synthase catalyzes the synthesis of cardiolipin by transferring a phosphatidyl group from a second CDP-diacylglycerol to PG. It requires a divalent metal cation cofactor.

Proteins
Glycerol-3-phosphate dehydrogenase [NAD(+)], cytoplasmic (GPD1, P21695); 1-Acyl-sn-glycerol-3-phosphate acyltransferase epsilon (AGPAT5, Q9NUQ2); Phosphatidate cytidylyltransferase 2 (CDS2, O95674); CDP-diacylglycerol--glycerol-3-phosphate 3-phosphatidyltransferase, mitochondrial (PGS1, Q32NB8); Phosphatidylglycerophosphatase and protein-tyrosine phosphatase 1 (PTPMT1, Q8WUK0); Cardiolipin synthase (CRLS1, Q9UJA2); Glycerol-3-phosphate acyltransferase

Genes in the diagram
GPAM

Metabolites
CDP-DG(16:0/16:0); CDP-DG(18:0/20:5(5Z,8Z,11Z,14Z,17Z)); Coenzyme A; Cytidine monophosphate; Cytidine triphosphate; Dihydroxyacetone phosphate; Eicosapentaenoyl-CoA; Glycerol 3-phosphate; Heptadecanoyl-CoA; Hydrogen Ion; LysoPA(18:0/0:0); NAD; NADH; PA(18:0/20:5(5Z,8Z,11Z,14Z,17Z)); PG(16:0/16:0); PGP(18:0/20:5(5Z,8Z,11Z,14Z,17Z)); Phosphate; Pyrophosphate; Water

Reactions among these elements
1. Dihydroxyacetone phosphate + NADH => Glycerol 3-phosphate + NAD; catalyst: Glycerol-3-phosphate dehydrogenase [NAD(+)], cytoplasmic (GPD1)
2. CDP-DG(18:0/20:5(5Z,8Z,11Z,14Z,17Z)) + Glycerol 3-phosphate => PGP(18:0/20:5(5Z,8Z,11Z,14Z,17Z)) + Cytidine monophosphate; catalyst: CDP-diacylglycerol--glycerol-3-phosphate 3-phosphatidyltransferase, mitochondrial
3. LysoPA(18:0/0:0) + Eicosapentaenoyl-CoA => Coenzyme A + PA(18:0/20:5(5Z,8Z,11Z,14Z,17Z)); catalyst: 1-Acyl-sn-glycerol-3-phosphate acyltransferase epsilon

References
PMID 16678169, PMID 21173190, PMID 22409430, PMID 18238778, PMID 16460752